Transport, extracellular in Enterococcus casseliflavus ATCC 12755 (part 2 of 2)
Subsystem of AGORA2 Enterococcus casseliflavus ATCC 12755, a genome-scale metabolic model of Enterococcus casseliflavus ATCC 12755, version 2.01. It holds 155 reactions and 255 genes.

reaction | equation | compartment | EC | gene rule | PMID
Glycyl-L-tyrosine transport via ABC system | ATP [cytosol] + Glycyl-L-tyrosine [extracellular space] + H2O [cytosol] -> ADP [cytosol] + Glycyl-L-tyrosine [cytosol] + H+ [cytosol] + phosphate [cytosol] | several | - | (g.3600.peg.3346 or g.3600.peg.968 or g.3600.peg.2224) or (g.3600.peg.2014 or g.3600.peg.212) or (g.3600.peg.2156 or g.3600.peg.174) or (g.3600.peg.2756 or g.3600.peg.101 or g.3600.peg.1214 or g.3600.peg.3294 or g.3600.peg.2546 or g.3600.peg.584 or g.3600.peg.3315 or g.3600.peg.1608 or g.3600.peg.2019 or g.3600.peg.2364) | -
Glycine Reversible Transport via Proton Symport | Glycine [extracellular space] + H+ [extracellular space] <-> Glycine [cytosol] + H+ [cytosol] | several | - | 888066.3.1472_7.peg | -
guanine transport in via proton symport | Guanine [extracellular space] + H+ [extracellular space] -> Guanine [cytosol] + H+ [cytosol] | several | - | - | -
H2O Transport via Diffusion | H2O [extracellular space] <-> H2O [cytosol] | several | - | - | -
Heme transport via ABC system | ATP [cytosol] + H2O [cytosol] + Protoheme [extracellular space] -> ADP [cytosol] + H+ [cytosol] + Protoheme [cytosol] + phosphate [cytosol] | several | 3.6.3.41 | - | -
Mercury (Hg+2) ABC transporter | ATP [cytosol] + H2O [cytosol] + Hg2+ [cytosol] -> ADP [cytosol] + H+ [cytosol] + Hg2+ [extracellular space] + phosphate [cytosol] | several | - | g.3600.peg.2149 or g.3600.peg.1148 or g.3600.peg.1262 or g.3600.peg.368 or g.3600.peg.2485 or g.3600.peg.2332 or g.3600.peg.2247 or g.3600.peg.2620 | -
Hydroxymethylpyrimidine transport via ABC | 4-Amino-5-hydroxymethyl-2-methylpyrimidine [extracellular space] + ATP [cytosol] + H2O [cytosol] -> 4-Amino-5-hydroxymethyl-2-methylpyrimidine [cytosol] + ADP [cytosol] + H+ [cytosol] + phosphate [cytosol] | several | - | 888066.3.2166_26.peg or 888066.3.2167_29.peg or 888066.3.2168_28.peg | -
Hypoxanthine Transport | Hypoxanthine [extracellular space] <-> Hypoxanthine [cytosol] | several | - | g.3600.peg.3182 or g.3600.peg.1549 | -
L-isoleucine transport via ABC system | ATP [cytosol] + H2O [cytosol] + L-isoleucine [extracellular space] -> ADP [cytosol] + H+ [cytosol] + L-isoleucine [cytosol] + phosphate [cytosol] | several | - | 888066.3.468_22.peg or 888066.3.469_23.peg or 888066.3.470_26.peg or 888066.3.471_25.peg or 888066.3.472_24.peg | -
L-isoleucine reversible transport via proton symport | H+ [extracellular space] + L-isoleucine [extracellular space] <-> H+ [cytosol] + L-isoleucine [cytosol] | several | - | g.3600.peg.126 | -
Transport of L-Isoleucine  via Sodium Symport | L-isoleucine [extracellular space] + Sodium [extracellular space] -> L-isoleucine [cytosol] + Sodium [cytosol] | several | - | 888066.3.1276_27.peg | -
Inulin import through ABC transport system | ATP [cytosol] + H2O [cytosol] + Chicory inulin [extracellular space] -> ADP [cytosol] + H+ [cytosol] + Chicory inulin [cytosol] + phosphate [cytosol] | several | - | - | -
Lactulose transport via proton symport | H+ [extracellular space] + Lactulose [extracellular space] <-> H+ [cytosol] + Lactulose [cytosol] | several | - | - | -
Lactose transport via PEP:Pyr PTS | Lactose [extracellular space] + Phosphoenolpyruvate [cytosol] -> Lactose 6-phosphate [cytosol] + Pyruvate [cytosol] | several | 2.8.3.1 | g.3600.peg.2980 or g.3600.peg.2884 or g.3600.peg.2980 | -
lactose transport via ABC system (import) | ATP [cytosol] + H2O [cytosol] + Lactose [extracellular space] -> ADP [cytosol] + H+ [cytosol] + Lactose [cytosol] + phosphate [cytosol] | several | - | unknown gene and (g.3600.peg.2696 or g.3600.peg.3032) and g.3600.peg.2490 | -
L-leucine transport via ABC system | ATP [cytosol] + H2O [cytosol] + L-leucine [extracellular space] -> ADP [cytosol] + H+ [cytosol] + L-leucine [cytosol] + phosphate [cytosol] | several | - | 888066.3.468_22.peg or 888066.3.469_23.peg or 888066.3.470_26.peg or 888066.3.471_25.peg or 888066.3.472_24.peg | -
L-leucine reversible transport via proton symport | H+ [extracellular space] + L-leucine [extracellular space] <-> H+ [cytosol] + L-leucine [cytosol] | several | - | g.3600.peg.126 | -
Transport of L-Leucine via Sodium Symport | L-leucine [extracellular space] + Sodium [extracellular space] -> L-leucine [cytosol] + Sodium [cytosol] | several | - | 888066.3.1276_27.peg | -
L-Lactate Reversible Transport via Proton Symport | H+ [extracellular space] + L-lactate [extracellular space] <-> H+ [cytosol] + L-lactate [cytosol] | several | - | - | -
maltohexaose transport via ABC system | ATP [cytosol] + H2O [cytosol] + Maltohexaose [extracellular space] -> ADP [cytosol] + H+ [cytosol] + Maltohexaose [cytosol] + phosphate [cytosol] | several | - | (g.3600.peg.3368 or g.3600.peg.1728 or g.3600.peg.99 or g.3600.peg.1746 or g.3600.peg.1986) or (g.3600.peg.1011 or g.3600.peg.3424 or g.3600.peg.1329) or (g.3600.peg.3244 or g.3600.peg.1830) | -
Maltotriose transport via ABC system | ATP [cytosol] + H2O [cytosol] + maltotriose [extracellular space] -> ADP [cytosol] + H+ [cytosol] + maltotriose [cytosol] + phosphate [cytosol] | several | 3.6.3 | (g.3600.peg.1329 or g.3600.peg.3424 or g.3600.peg.1011) and (g.3600.peg.3368 or g.3600.peg.1728 or g.3600.peg.99 or g.3600.peg.1746 or g.3600.peg.1986) and unknown gene and (g.3600.peg.3244 or g.3600.peg.1830) | -
maltose transport via ABC system | ATP [cytosol] + H2O [cytosol] + Maltose [extracellular space] -> ADP [cytosol] + H+ [cytosol] + Maltose [cytosol] + phosphate [cytosol] | several | 3.6.3.19 | (g.3600.peg.3362 and g.3600.peg.3238 and (g.3600.peg.3197 or g.3600.peg.2157 or g.3600.peg.2077)) or g.3600.peg.120 or ((g.3600.peg.3032 or g.3600.peg.2696) and unknown gene and g.3600.peg.2490) or ((g.3600.peg.1728 or g.3600.peg.3368 or g.3600.peg.1986 or g.3600.peg.99 or g.3600.peg.1746) and (g.3600.peg.1011 or g.3600.peg.1329 or g.3600.peg.3424) and (g.3600.peg.3244 or g.3600.peg.1830)) | -
maltose transport via PEP:Pyr PTS | Maltose [extracellular space] + Phosphoenolpyruvate [cytosol] -> Maltose 6-phosphate [cytosol] + Pyruvate [cytosol] | several | - | (g.3600.peg.2071 or g.3600.peg.1996 or g.3600.peg.1334 or g.3600.peg.1529 or g.3600.peg.2063) and g.3600.peg.130 and unknown gene and (g.3600.peg.1334 or g.3600.peg.1529 or g.3600.peg.2063 or g.3600.peg.1996 or g.3600.peg.2071) | -
mannotriose transport via ABC transporter | ATP [cytosol] + H2O [cytosol] + mannotriose (beta-1,4) [extracellular space] -> ADP [cytosol] + H+ [cytosol] + mannotriose (beta-1,4) [cytosol] + phosphate [cytosol] | several | - | - | -
mannose transport via ABC transporter | ATP [cytosol] + H2O [cytosol] + D-Mannose [extracellular space] -> ADP [cytosol] + H+ [cytosol] + D-Mannose [cytosol] + phosphate [cytosol] | several | - | - | -
D-mannose transport via PEP:Pyr PTS | D-Mannose [extracellular space] + Phosphoenolpyruvate [cytosol] -> D-Mannose 6-phosphate [cytosol] + Pyruvate [cytosol] | several | - | (g.3600.peg.139 or g.3600.peg.973 or g.3600.peg.3291) or ((g.3600.peg.2851 or g.3600.peg.51 or g.3600.peg.2992 or g.3600.peg.3161) and g.3600.peg.130 and (g.3600.peg.2851 or g.3600.peg.3400 or g.3600.peg.966 or g.3600.peg.3161 or g.3600.peg.2992 or g.3600.peg.51) and unknown gene and (g.3600.peg.3304 or g.3600.peg.446 or g.3600.peg.52)) | -
melibiose transport via ABC system (import) | ATP [cytosol] + H2O [cytosol] + Melibiose [extracellular space] -> ADP [cytosol] + H+ [cytosol] + Melibiose [cytosol] + phosphate [cytosol] | several | - | - | -
L-methionyl-L-alanine transport via ABC system | ATP [cytosol] + H2O [cytosol] + L-methionyl-L-alanine [extracellular space] -> ADP [cytosol] + H+ [cytosol] + L-methionyl-L-alanine [cytosol] + phosphate [cytosol] | several | - | (g.3600.peg.2224 or g.3600.peg.968 or g.3600.peg.3346) or (g.3600.peg.2014 or g.3600.peg.212) or (g.3600.peg.174 or g.3600.peg.2156) or (g.3600.peg.2019 or g.3600.peg.2364 or g.3600.peg.1608 or g.3600.peg.3315 or g.3600.peg.584 or g.3600.peg.2756 or g.3600.peg.3294 or g.3600.peg.2546 or g.3600.peg.101 or g.3600.peg.1214) | -
D-methionine transport via ABC system | ATP [cytosol] + H2O [cytosol] + D-Methionine [extracellular space] -> ADP [cytosol] + H+ [cytosol] + D-Methionine [cytosol] + phosphate [cytosol] | several | - | unknown gene and (g.3600.peg.317 or g.3600.peg.2824 or g.3600.peg.3265 or g.3600.peg.2259 or g.3600.peg.253 or g.3600.peg.933) and (g.3600.peg.2018 or g.3600.peg.568 or g.3600.peg.714 or g.3600.peg.183) | -
L-methionine S-oxide transport via ABC system | ATP [cytosol] + H2O [cytosol] + L-Methionine Sulfoxide [extracellular space] -> ADP [cytosol] + H+ [cytosol] + L-Methionine Sulfoxide [cytosol] + phosphate [cytosol] | several | - | unknown gene and (g.3600.peg.317 or g.3600.peg.2824 or g.3600.peg.3265 or g.3600.peg.2259 or g.3600.peg.253 or g.3600.peg.933) and (g.3600.peg.2018 or g.3600.peg.714 or g.3600.peg.183 or g.3600.peg.568) | -
L-methionine R-oxide transport via ABC system | ATP [cytosol] + H2O [cytosol] + L-methionine-R-sulfoxide [extracellular space] -> ADP [cytosol] + H+ [cytosol] + L-methionine-R-sulfoxide [cytosol] + phosphate [cytosol] | several | - | (g.3600.peg.183 or g.3600.peg.714 or g.3600.peg.568 or g.3600.peg.2018) and (g.3600.peg.2259 or g.3600.peg.933 or g.3600.peg.253 or g.3600.peg.2824 or g.3600.peg.317 or g.3600.peg.3265) and unknown gene | -
L-methionine transport via ABC system | ATP [cytosol] + H2O [cytosol] + L-methionine [extracellular space] -> ADP [cytosol] + H+ [cytosol] + L-methionine [cytosol] + phosphate [cytosol] | several | - | 888066.3.1056_23.peg or 888066.3.1057_24.peg or 888066.3.1058_25.peg or 888066.3.1263_25.peg or 888066.3.1264_24.peg or 888066.3.1265_23.peg or 888066.3.151_25.peg or 888066.3.152_23.peg or 888066.3.153_24.peg or 888066.3.2522_23.peg or 888066.3.3221_23.peg or 888066.3.3222_24.peg or 888066.3.3223_25.peg or 888066.3.535_25.peg or 888066.3.552_26.peg or 888066.3.553_27.peg or 888066.3.554_28.peg or 888066.3.702_25.peg | -
Menaquinone Secretion/ Uptake (Menaquinone 8) | Menaquinone 8 [cytosol] <-> Menaquinone 8 [extracellular space] | several | - | - | -
mannitol transport via PEP:Pyr PTS | D-Mannitol [extracellular space] + Phosphoenolpyruvate [cytosol] -> D-Mannitol 1-phosphate [cytosol] + Pyruvate [cytosol] | several | - | (g.3600.peg.2235 or g.3600.peg.1130 or g.3600.peg.1291) and (g.3600.peg.1291 or g.3600.peg.2235 or g.3600.peg.1130) and g.3600.peg.130 and (g.3600.peg.1767 or g.3600.peg.2662 or g.3600.peg.2754 or g.3600.peg.1457) and unknown gene | -
manganese transport via ABC system | ATP [cytosol] + H2O [cytosol] + Mn2+ [extracellular space] -> ADP [cytosol] + H+ [cytosol] + Mn2+ [cytosol] + phosphate [cytosol] | several | 3.6.3.35 | unknown gene and g.3600.peg.3378 and g.3600.peg.3181 and unknown gene | -
manganese transport in via proton symport | H+ [extracellular space] + Mn2+ [extracellular space] -> H+ [cytosol] + Mn2+ [cytosol] | several | - | g.3600.peg.740 or g.3600.peg.2480 | -
Nicotinic acid transport in via ABC transporter | ATP [cytosol] + H2O [cytosol] + Nicotinate [extracellular space] -> ADP [cytosol] + H+ [cytosol] + Nicotinate [cytosol] + phosphate [cytosol] | several | - | 888066.3.697.peg | -
Sodium Proton Antiporter (H:Na Is 1:1) | H+ [extracellular space] + Sodium [cytosol] <-> H+ [cytosol] + Sodium [extracellular space] | several | - | (g.3600.peg.2159 or g.3600.peg.1069) or ((g.3600.peg.1069 or g.3600.peg.2159) and unknown gene) | -
Transport of Ammonium ion | Ammonium [extracellular space] <-> Ammonium [cytosol] | several | 3.2.1.18 | - | -
O2 Transport (Diffusion) | O2 [extracellular space] <-> O2 [cytosol] | several | - | - | -
Lead (Pb+2) ABC transporter | ATP [cytosol] + H2O [cytosol] + Lead [cytosol] -> ADP [cytosol] + H+ [cytosol] + Lead [extracellular space] + phosphate [cytosol] | several | - | g.3600.peg.1148 or g.3600.peg.2149 or g.3600.peg.2485 or g.3600.peg.368 or g.3600.peg.1262 or g.3600.peg.2247 or g.3600.peg.2332 or g.3600.peg.2620 | -
phosphate transport via ABC system | ATP [cytosol] + H2O [cytosol] + phosphate [extracellular space] -> ADP [cytosol] + H+ [cytosol] + 2 phosphate [cytosol] | several | 3.6.3.27 | g.3600.peg.3120 and (g.3600.peg.3231 or g.3600.peg.1027) and (g.3600.peg.3026 or g.3600.peg.3216) and g.3600.peg.3274 | -
Transport of Orthophosphate | H+ [extracellular space] + phosphate [extracellular space] <-> H+ [cytosol] + phosphate [cytosol] | several | 3.2.1.18 | g.3600.peg.1237 | -
Pantothenate transport via ECF transporter | ATP [cytosol] + H2O [cytosol] + (R)-Pantothenate [extracellular space] -> ADP [cytosol] + H+ [cytosol] + phosphate [cytosol] + (R)-Pantothenate [cytosol] | several | - | 888066.3.764.peg | -
Diphosphate export via proton symport | H+ [cytosol] + Diphosphate [cytosol] -> H+ [extracellular space] + Diphosphate [extracellular space] | several | - | g.3600.peg.1237 | -
L-proline transport via ABC system | ATP [cytosol] + H2O [cytosol] + L-proline [extracellular space] -> ADP [cytosol] + H+ [cytosol] + phosphate [cytosol] + L-proline [cytosol] | several | - | g.3600.peg.894 or g.3600.peg.249 | -
Putrescine-ABC transport | ATP [cytosol] + H2O [cytosol] + Putrescine [extracellular space] -> ADP [cytosol] + H+ [cytosol] + phosphate [cytosol] + Putrescine [cytosol] | several | 3.6.3.31 | unknown genes and g.3600.peg.2184 and g.3600.peg.2294 and (g.3600.peg.2833 or g.3600.peg.2426) and unknown genes | -
Pyridoxamine transport via ECF transporter | ATP [cytosol] + H2O [cytosol] + Pyridoxamine [extracellular space] -> ADP [cytosol] + H+ [cytosol] + phosphate [cytosol] + Pyridoxamine [cytosol] | several | - | - | -
Pyridoxine transport via ECF transporter | ATP [cytosol] + H2O [cytosol] + Pyridoxine [extracellular space] -> ADP [cytosol] + H+ [cytosol] + phosphate [cytosol] + Pyridoxine [cytosol] | several | - | - | -
Pyridoxal transport via ECF transporter | ATP [cytosol] + H2O [cytosol] + Pyridoxal [extracellular space] -> ADP [cytosol] + H+ [cytosol] + phosphate [cytosol] + Pyridoxal [cytosol] | several | - | - | -
riboflavin transport in via proton symport | H+ [extracellular space] + Riboflavin [extracellular space] -> H+ [cytosol] + Riboflavin [cytosol] | several | - | g.3600.peg.1709 | -
Postulated Transport Reaction | Riboflavin [extracellular space] <-> Riboflavin [cytosol] | several | - | 888066.3.141.peg | -
Riboflavin Transport (ATP Dependent) | ATP [cytosol] + H2O [cytosol] + Riboflavin [extracellular space] -> ADP [cytosol] + H+ [cytosol] + phosphate [cytosol] + Riboflavin [cytosol] | several | - | 888066.3.2496.peg | -
D-ribose transport via ABC system | ATP [cytosol] + H2O [cytosol] + D-ribose [extracellular space] -> ADP [cytosol] + H+ [cytosol] + phosphate [cytosol] + D-ribose [cytosol] | several | 3.6.3.17 | - | -
salicin transport via PEP:Pyr PTS | Phosphoenolpyruvate [cytosol] + Salicin [extracellular space] -> Pyruvate [cytosol] + Salicin 6-phosphate [cytosol] | several | - | (g.3600.peg.1016 or g.3600.peg.3044 or g.3600.peg.2027 or g.3600.peg.633 or g.3600.peg.3324 or g.3600.peg.3175 or g.3600.peg.2765 or g.3600.peg.2878 or g.3600.peg.3147 or g.3600.peg.3118 or g.3600.peg.3321 or g.3600.peg.2895 or g.3600.peg.1272 or g.3600.peg.2796) and (g.3600.peg.3175 or g.3600.peg.2765 or g.3600.peg.3324 or g.3600.peg.633 or g.3600.peg.3147 or g.3600.peg.3118 or g.3600.peg.2878 or g.3600.peg.1016 or g.3600.peg.2027 or g.3600.peg.3044 or g.3600.peg.2895 or g.3600.peg.1272 or g.3600.peg.3321 or g.3600.peg.2796) and unknown gene and (g.3600.peg.3118 or g.3600.peg.3147 or g.3600.peg.2878 or g.3600.peg.3175 or g.3600.peg.2765 or g.3600.peg.633 or g.3600.peg.3324 or g.3600.peg.2027 or g.3600.peg.3044 or g.3600.peg.1016 or g.3600.peg.2796 or g.3600.peg.1272 or g.3600.peg.2895 or g.3600.peg.3321) and g.3600.peg.130 | -
D sorbitol transport via PEPPyr PTS | Phosphoenolpyruvate [cytosol] + D-glucitol [extracellular space] -> Pyruvate [cytosol] + D-Sorbitol 6-phosphate [cytosol] | several | - | g.3600.peg.130 and g.3600.peg.1595 and (g.3600.peg.2423 or g.3600.peg.1225) and unknown gene and g.3600.peg.1488 | -
L-serine reversible transport via proton symport | H+ [extracellular space] + L-serine [extracellular space] <-> H+ [cytosol] + L-serine [cytosol] | several | - | g.3600.peg.736 | -
Siroheme transport via ABC system | ATP [cytosol] + H2O [cytosol] + Siroheme [extracellular space] -> ADP [cytosol] + H+ [cytosol] + phosphate [cytosol] + Siroheme [cytosol] | several | - | - | -
sulfate transport in via proton symport | H+ [extracellular space] + sulfate [extracellular space] <-> H+ [cytosol] + sulfate [cytosol] | several | - | - | -
spermidine transport via ABC system | ATP [cytosol] + H2O [cytosol] + Spermidine [extracellular space] -> ADP [cytosol] + H+ [cytosol] + phosphate [cytosol] + Spermidine [cytosol] | several | 3.6.3.31 | g.3600.peg.2184 and unknown genes and (g.3600.peg.2833 or g.3600.peg.2426) and g.3600.peg.2294 | -
stachyose transport via ABC system (import) | ATP [cytosol] + H2O [cytosol] + Stachyose [extracellular space] -> ADP [cytosol] + H+ [cytosol] + phosphate [cytosol] + Stachyose [cytosol] | several | - | - | -
succinate transport via proton symport | H+ [extracellular space] + Succinate [extracellular space] <-> H+ [cytosol] + Succinate [cytosol] | several | - | - | -
sucrose transport via PEP:Pyr PTS | Phosphoenolpyruvate [cytosol] + Sucrose [extracellular space] -> Pyruvate [cytosol] + Sucrose 6-phosphate [cytosol] | several | 2.7.1.69 | unknown gene and (g.3600.peg.792 or g.3600.peg.3088) and (g.3600.peg.3088 or g.3600.peg.792) and g.3600.peg.130 | -
thiamine transport via ABC system | ATP [cytosol] + H2O [cytosol] + Thiamin [extracellular space] -> ADP [cytosol] + H+ [cytosol] + phosphate [cytosol] + Thiamin [cytosol] | several | - | 888066.3.2342.peg | -
trehalose transport via PEP:Pyr PTS | Phosphoenolpyruvate [cytosol] + Trehalose [extracellular space] -> Pyruvate [cytosol] + alpha,alpha-Trehalose 6-phosphate [cytosol] | several | 2.7.1.69 | unknown gene and g.3600.peg.906 and g.3600.peg.906 and g.3600.peg.130 | -
uracil transport in via proton symport | H+ [extracellular space] + uracil [extracellular space] -> H+ [cytosol] + uracil [cytosol] | several | - | g.3600.peg.391 | -
Urea Transport via Facilitate Diffusion | Urea [extracellular space] <-> Urea [cytosol] | several | - | g.3600.peg.787 | -
L-valine transport via ABC system | ATP [cytosol] + H2O [cytosol] + L-valine [extracellular space] -> ADP [cytosol] + H+ [cytosol] + phosphate [cytosol] + L-valine [cytosol] | several | - | 888066.3.468_22.peg or 888066.3.469_23.peg or 888066.3.470_26.peg or 888066.3.471_25.peg or 888066.3.472_24.peg | -
L-valine reversible transport via proton symport | H+ [extracellular space] + L-valine [extracellular space] <-> H+ [cytosol] + L-valine [cytosol] | several | - | g.3600.peg.126 | -
L-Valine Transport in via Sodium Symport | Sodium [extracellular space] + L-valine [extracellular space] -> Sodium [cytosol] + L-valine [cytosol] | several | - | 888066.3.1276_27.peg | -
xanthine transport in via proton symport | H+ [extracellular space] + Xanthine [extracellular space] -> H+ [cytosol] + Xanthine [cytosol] | several | - | 888066.3.2095.peg or 888066.3.280.peg | -
D-xylose transport via ABC system | ATP [cytosol] + H2O [cytosol] + aldehydo-D-xylose [extracellular space] -> ADP [cytosol] + H+ [cytosol] + phosphate [cytosol] + aldehydo-D-xylose [cytosol] | several | - | - | -
zinc transport via ABC system | ATP [cytosol] + H2O [cytosol] + Zinc [extracellular space] -> ADP [cytosol] + H+ [cytosol] + phosphate [cytosol] + Zinc [cytosol] | several | 3.6.3.5 | g.3600.peg.1367 and g.3600.peg.1825 and g.3600.peg.1676 | -
Major Facilitator (Mfs) Tcdb:2.A.18.6.3 | L-glutamate [extracellular space] + Sodium [extracellular space] -> L-glutamate [cytosol] + Sodium [cytosol] | several | - | g.3600.peg.2905 | -
Major Facilitator(MFS) TCDB:2.A.1.14.6 | Chloride [extracellular space] <-> Chloride [cytosol] | several | - | g.3600.peg.1518 | -
Copper transport via ABC system | ATP [cytosol] + Cu2+ [extracellular space] + H2O [cytosol] -> ADP [cytosol] + Cu2+ [cytosol] + H+ [cytosol] + phosphate [cytosol] | several | 3.6.3.4 | g.3600.peg.2149 or g.3600.peg.2548 or g.3600.peg.1148 or g.3600.peg.1262 or g.3600.peg.368 or g.3600.peg.2485 or g.3600.peg.2332 or g.3600.peg.2247 or g.3600.peg.2620 | -
Copper export via ATPase | ATP [cytosol] + Cu2+ [cytosol] + H2O [cytosol] -> ADP [cytosol] + Cu2+ [extracellular space] + H+ [cytosol] + phosphate [cytosol] | several | 3.6.3, 3.6.3.4 | g.3600.peg.2485 or g.3600.peg.1262 or g.3600.peg.368 or g.3600.peg.1148 or g.3600.peg.2548 or g.3600.peg.2149 or g.3600.peg.2620 or g.3600.peg.2247 or g.3600.peg.2332 | -
Folate Transport by ABCa11 | ATP [cytosol] + Folate [cytosol] + H2O [cytosol] -> ADP [cytosol] + Folate [extracellular space] + H+ [cytosol] + phosphate [cytosol] | several | - | 888066.3.1363_27.peg or 888066.3.712_25.peg | -
Folate Transport via Proton Symport | Folate [extracellular space] + H+ [extracellular space] <-> Folate [cytosol] + H+ [cytosol] | several | - | - | -
H+/K+ Gastric/Non-Gastric P-ATPase And ABC ATPase | ATP [cytosol] + H2O [cytosol] + potassium [extracellular space] -> ADP [cytosol] + H+ [extracellular space] + potassium [cytosol] + phosphate [cytosol] | several | 3.6.3.10, 3.6.3.12 | g.3600.peg.3174 or (g.3600.peg.3113 or g.3600.peg.3033) or g.3600.peg.3227 | -
potassium transport via uniport reversible (facilitated diffusion) | potassium [extracellular space] <-> potassium [cytosol] | several | - | - | -
potassium proton antiporter irreversible | H+ [extracellular space] + potassium [cytosol] -> H+ [cytosol] + potassium [extracellular space] | several | - | (g.3600.peg.2529 or g.3600.peg.3017) or g.3600.peg.1039 | -
magnesium transport via ABC system | ATP [cytosol] + H2O [cytosol] + magnesium [extracellular space] -> ADP [cytosol] + H+ [cytosol] + magnesium [cytosol] + phosphate [cytosol] | several | 3.6.3.2 | - | -
magnesium transport in/out via permease (no H+) | magnesium [cytosol] <-> magnesium [extracellular space] | several | - | g.3600.peg.418 | -